196620.5 (emmamglass/PATHGENN): Chloroalkane and chloroalkene degradation
Organism: Staphylococcus aureus subsp. aureus MW2
4 reactions and 8 genes.
The model file names no subsystems; reactions are grouped by the subsystem or pathway that their identifiers have in BiGG, VMH, KEGG or MetaCyc, so a group may be only a fragment of its pathway.
The model names genes by KEGG entries, such as bals:HWV54_06770. These are probably homologs, not this organism's own genes.

1. cis-3-Chloro-2-propene-1-ol:NAD+ oxidoreductase (rxn14089_c), EC 1.1.1.1
   cis-3-Chloro-2-propene-1-ol + NAD <-> cis-3-Chloroallyl aldehyde + NADH + H+  (cytosol)
   Genes: bals:HWV54_06770 or reh:H16_B1699 or sah:SaurJH1_0643 or sau:SA0143

2. rxn06890 (rxn06890_c), EC 1.2.1.3
   H2O + cis-3-Chloroallyl aldehyde -> cis-3-Chloroacrylic acid + 3 H+  (cytosol)
   Genes: sam:MW1861 or sam:MW2046 or sau:SA0162

3. Chloroacetaldehyde:NAD+ oxidoreductase (rxn03598_c), EC 1.2.1.-, 1.2.1.3
   2-Chloroethanal + H2O + NAD <-> Chloroacetic acid + NADH + 2 H+  (cytosol)
   Genes: sam:MW1861 or sam:MW2046 or sau:SA0162

4. Reduced Ferredoxin:Acetylene Oxidoreductase (Atp-Hydrolysing) (rxn06926_c), EC 1.18.6.1
   Ethyne + H2O + ATP + H+ + Reducedferredoxin <-> Ethylene + ADP + Phosphate + Oxidizedferredoxin  (cytosol)
   Genes: mfs:MFS40622_1279